azospira_genomic (mishakula-group/community_sampling): oleate biosynthesis IV (anaerobic)
Organism: an organism or community that the file does not name
49 reactions and 13 genes.
The model file names no subsystems; reactions are grouped by the subsystem or pathway that their identifiers have in BiGG, VMH, KEGG or MetaCyc, so a group may be only a fragment of its pathway.

- (R)-3-Hydroxybutanoyl-[acylarrier protein]0 [oryzae_c] + 0.01 oryzae__3HAD40_1_oryzae_c upper bound [fraction_reaction] => H2O0 [oryzae_c] + But-2-enoyl-[acylarrier protein]0 [oryzae_c]. (3R)-3-Hydroxybutanoyl-[acyl-carrier-protein] hydro-lyase (EC 4.2.1.59, 4.2.1.58, 4.2.1.60, 4.2.1.61), encoded by oryzae_NC_016616_1_2835412_2834942.
- H+0 [oryzae_c] + NADH0 [oryzae_c] + But-2-enoyl-[acylarrier protein]0 [oryzae_c] + 0.01 oryzae_rxn05322_oryzae_c0_oryzae_c lower bound [fraction_reaction] => NAD0 [oryzae_c] + Butyryl-ACP0 [oryzae_c]. Butyryl-[acyl-carrier protein]:malonyl-CoA C-acyltransferase(decarboxylating, oxoacyl- and enoyl-reducing) (EC 2.3.1.86), encoded by oryzae_NC_016616_1_1687961_1689478 or oryzae_NC_016616_1_2188795_2187230 or oryzae_NC_016616_1_2339982_2339209 or oryzae_NC_016616_1_2983166_2981532 or oryzae_NC_016616_1_323658_322048 or oryzae_NC_016616_1_3243059_3243808 or oryzae_NC_016616_1_3448356_3446692 or oryzae_NC_016616_1_638917_637235.
- H+0 [oryzae_c] + Butyryl-ACP0 [oryzae_c] + Malonyl-acylarrierprotein-0 [oryzae_c] + 0.01 oryzae_rxn05346_oryzae_c0_oryzae_c upper bound [fraction_reaction] => CO20 [oryzae_c] + 3-Oxohexanoyl-[acp]0 [oryzae_c] + ACP0 [oryzae_c]. butyryl-[acyl-carrier protein]:malonyl-[acyl-carrier-protein] C-acyltransferase (decarboxylating) (EC 2.3.1.86), encoded by oryzae_NC_016616_1_1687961_1689478 or oryzae_NC_016616_1_2188795_2187230 or oryzae_NC_016616_1_2605462_2606418 or oryzae_NC_016616_1_2608588_2609817 or oryzae_NC_016616_1_2983166_2981532 or oryzae_NC_016616_1_323658_322048 or oryzae_NC_016616_1_3448356_3446692 or oryzae_NC_016616_1_638917_637235.
- NADP0 [oryzae_c] + D-3-Hydroxyhexanoyl-[acp]0 [oryzae_c] + 0.01 oryzae__3OAR60_oryzae_c upper bound [fraction_reaction] <=> H+0 [oryzae_c] + NADPH0 [oryzae_c] + 3-Oxohexanoyl-[acp]0 [oryzae_c] + 0.01 oryzae__3OAR60_oryzae_c lower bound [fraction_reaction]. (3R)-3-Hydroxyhexanoyl-[acyl-carrier-protein]:NADP+ oxidoreductase (EC 2.3.1.86), encoded by oryzae_NC_016616_1_1687961_1689478 or oryzae_NC_016616_1_2188795_2187230 or oryzae_NC_016616_1_2607386_2608138 or oryzae_NC_016616_1_2690080_2690805 or oryzae_NC_016616_1_2983166_2981532 or oryzae_NC_016616_1_323658_322048 or oryzae_NC_016616_1_3448356_3446692 or oryzae_NC_016616_1_638917_637235.
- H+0 [oryzae_c] + NADH0 [oryzae_c] + (2E)-Tetradecenoyl-[acp]0 [oryzae_c] + 0.01 oryzae_rxn05323_oryzae_c0_oryzae_c lower bound [fraction_reaction] => NAD0 [oryzae_c] + Myristoyl-ACP0 [oryzae_c]. Tetradecanoyl-[acyl-carrier protein]:malonyl-CoA C-acyltransferase(decarboxylating, oxoacyl- and enoyl-reducing) (EC 2.3.1.86), encoded by oryzae_NC_016616_1_1687961_1689478 or oryzae_NC_016616_1_2188795_2187230 or oryzae_NC_016616_1_2339982_2339209 or oryzae_NC_016616_1_2983166_2981532 or oryzae_NC_016616_1_323658_322048 or oryzae_NC_016616_1_3243059_3243808 or oryzae_NC_016616_1_3448356_3446692 or oryzae_NC_016616_1_638917_637235.
- H+0 [oryzae_c] + Myristoyl-ACP0 [oryzae_c] + Malonyl-acylarrierprotein-0 [oryzae_c] + 0.01 oryzae_rxn05344_oryzae_c0_oryzae_c upper bound [fraction_reaction] => CO20 [oryzae_c] + 3-oxohexadecanoyl-acp0 [oryzae_c] + ACP0 [oryzae_c]. Tetradecanoyl-[acyl-carrier protein]:malonyl-[acyl-carrier-protein] C-acyltransferase (decarboxylating) (EC 2.3.1.86), encoded by oryzae_NC_016616_1_1687961_1689478 or oryzae_NC_016616_1_2188795_2187230 or oryzae_NC_016616_1_2605462_2606418 or oryzae_NC_016616_1_2608588_2609817 or oryzae_NC_016616_1_2983166_2981532 or oryzae_NC_016616_1_323658_322048 or oryzae_NC_016616_1_3448356_3446692 or oryzae_NC_016616_1_638917_637235.
- NADP0 [oryzae_c] + R-3-hydroxypalmitoyl-acylarrierprotein-0 [oryzae_c] + 0.01 oryzae__3OAR160_oryzae_c upper bound [fraction_reaction] <=> H+0 [oryzae_c] + NADPH0 [oryzae_c] + 3-oxohexadecanoyl-acp0 [oryzae_c] + 0.01 oryzae__3OAR160_oryzae_c lower bound [fraction_reaction]. (3R)-3-Hydroxypalmitoyl-[acyl-carrier-protein]:NADP+ oxidoreductase (EC 2.3.1.86), encoded by oryzae_NC_016616_1_1687961_1689478 or oryzae_NC_016616_1_2188795_2187230 or oryzae_NC_016616_1_2607386_2608138 or oryzae_NC_016616_1_2690080_2690805 or oryzae_NC_016616_1_2983166_2981532 or oryzae_NC_016616_1_323658_322048 or oryzae_NC_016616_1_3448356_3446692 or oryzae_NC_016616_1_638917_637235.
- H+0 [oryzae_c] + NADH0 [oryzae_c] + (2E)-Dodecenoyl-[acp]0 [oryzae_c] + 0.01 oryzae_rxn05324_oryzae_c0_oryzae_c lower bound [fraction_reaction] => NAD0 [oryzae_c] + Dodecanoyl-ACP0 [oryzae_c]. Dodecanoyl-[acyl-carrier protein]:malonyl-CoA C-acyltransferase(decarboxylating, oxoacyl- and enoyl-reducing) (EC 2.3.1.86), encoded by oryzae_NC_016616_1_1687961_1689478 or oryzae_NC_016616_1_2188795_2187230 or oryzae_NC_016616_1_2339982_2339209 or oryzae_NC_016616_1_2983166_2981532 or oryzae_NC_016616_1_323658_322048 or oryzae_NC_016616_1_3243059_3243808 or oryzae_NC_016616_1_3448356_3446692 or oryzae_NC_016616_1_638917_637235.
- H+0 [oryzae_c] + Dodecanoyl-ACP0 [oryzae_c] + Malonyl-acylarrierprotein-0 [oryzae_c] + 0.01 oryzae_rxn05345_oryzae_c0_oryzae_c upper bound [fraction_reaction] => CO20 [oryzae_c] + 3-oxotetradecanoyl-acp0 [oryzae_c] + ACP0 [oryzae_c]. dodecanoyl-[acyl-carrier-protein]:malonyl-[acyl-carrier-protein] C-acyltransferase (decarboxylating) (EC 2.3.1.86), encoded by oryzae_NC_016616_1_1687961_1689478 or oryzae_NC_016616_1_2188795_2187230 or oryzae_NC_016616_1_2605462_2606418 or oryzae_NC_016616_1_2608588_2609817 or oryzae_NC_016616_1_2983166_2981532 or oryzae_NC_016616_1_323658_322048 or oryzae_NC_016616_1_3448356_3446692 or oryzae_NC_016616_1_638917_637235.
- NADP0 [oryzae_c] + (R)-3-Hydroxytetradecanoyl-[acylarrier-protein]0 [oryzae_c] + 0.01 oryzae__3OAR140_oryzae_c upper bound [fraction_reaction] <=> H+0 [oryzae_c] + NADPH0 [oryzae_c] + 3-oxotetradecanoyl-acp0 [oryzae_c] + 0.01 oryzae__3OAR140_oryzae_c lower bound [fraction_reaction]. (3R)-3-Hydroxytetradecanoyl-[acyl-carrier-protein]:NADP+ oxidoreductase (EC 2.3.1.86), encoded by oryzae_NC_016616_1_1687961_1689478 or oryzae_NC_016616_1_2188795_2187230 or oryzae_NC_016616_1_2607386_2608138 or oryzae_NC_016616_1_2690080_2690805 or oryzae_NC_016616_1_2983166_2981532 or oryzae_NC_016616_1_323658_322048 or oryzae_NC_016616_1_3448356_3446692 or oryzae_NC_016616_1_638917_637235.
- H+0 [oryzae_c] + NADH0 [oryzae_c] + (2E)-Octenoyl-[acp]0 [oryzae_c] + 0.01 oryzae_rxn05325_oryzae_c0_oryzae_c lower bound [fraction_reaction] => NAD0 [oryzae_c] + Octanoyl-ACP0 [oryzae_c]. Octanoyl-[acyl-carrier protein]:malonyl-CoA C-acyltransferase(decarboxylating, oxoacyl- and enoyl-reducing) (EC 2.3.1.86), encoded by oryzae_NC_016616_1_1687961_1689478 or oryzae_NC_016616_1_2188795_2187230 or oryzae_NC_016616_1_2339982_2339209 or oryzae_NC_016616_1_2983166_2981532 or oryzae_NC_016616_1_323658_322048 or oryzae_NC_016616_1_3243059_3243808 or oryzae_NC_016616_1_3448356_3446692 or oryzae_NC_016616_1_638917_637235.
- H+0 [oryzae_c] + Octanoyl-ACP0 [oryzae_c] + Malonyl-acylarrierprotein-0 [oryzae_c] + 0.01 oryzae_rxn05343_oryzae_c0_oryzae_c upper bound [fraction_reaction] => CO20 [oryzae_c] + 3-oxodecanoyl-acp0 [oryzae_c] + ACP0 [oryzae_c]. Octanoyl-[acyl-carrier protein]:malonyl-[acyl-carrier-protein] C-acyltransferase (decarboxylating) (EC 2.3.1.86), encoded by oryzae_NC_016616_1_1687961_1689478 or oryzae_NC_016616_1_2188795_2187230 or oryzae_NC_016616_1_2605462_2606418 or oryzae_NC_016616_1_2608588_2609817 or oryzae_NC_016616_1_2983166_2981532 or oryzae_NC_016616_1_323658_322048 or oryzae_NC_016616_1_3448356_3446692 or oryzae_NC_016616_1_638917_637235.
- H+0 [oryzae_c] + NADPH0 [oryzae_c] + 3-oxodecanoyl-acp0 [oryzae_c] + 0.01 oryzae__3OAR100_oryzae_c lower bound [fraction_reaction] => NADP0 [oryzae_c] + (R)-3-Hydroxydecanoyl-[acylarrier protein]0 [oryzae_c]. (3R)-3-Hydroxydecanoyl-[acyl-carrier-protein]:NADP+ oxidoreductase (EC 2.3.1.86), encoded by oryzae_NC_016616_1_1687961_1689478 or oryzae_NC_016616_1_2188795_2187230 or oryzae_NC_016616_1_2607386_2608138 or oryzae_NC_016616_1_2690080_2690805 or oryzae_NC_016616_1_2983166_2981532 or oryzae_NC_016616_1_323658_322048 or oryzae_NC_016616_1_3448356_3446692 or oryzae_NC_016616_1_638917_637235.
- (R)-3-Hydroxydecanoyl-[acylarrier protein]0 [oryzae_c] + 0.01 oryzae__3HAD100_oryzae_c upper bound [fraction_reaction] <=> H2O0 [oryzae_c] + (2E)-Decenoyl-[acp]0 [oryzae_c] + 0.01 oryzae__3HAD100_oryzae_c lower bound [fraction_reaction]. (3R)-3-Hydroxybutanoyl-[acyl-carrier-protein] hydro-lyase (EC 2.3.1.86), encoded by oryzae_NC_016616_1_1687961_1689478 or oryzae_NC_016616_1_2188795_2187230 or oryzae_NC_016616_1_2835412_2834942 or oryzae_NC_016616_1_2983166_2981532 or oryzae_NC_016616_1_323658_322048 or oryzae_NC_016616_1_3448356_3446692 or oryzae_NC_016616_1_638917_637235.
- D-3-Hydroxyhexanoyl-[acp]0 [oryzae_c] + 0.01 oryzae__3HAD60_oryzae_c upper bound [fraction_reaction] <=> H2O0 [oryzae_c] + (2E)-Hexenoyl-[acp]0 [oryzae_c] + 0.01 oryzae__3HAD60_oryzae_c lower bound [fraction_reaction]. (3R)-3-Hydroxybutanoyl-[acyl-carrier-protein] hydro-lyase (EC 2.3.1.86), encoded by oryzae_NC_016616_1_1687961_1689478 or oryzae_NC_016616_1_2188795_2187230 or oryzae_NC_016616_1_2835412_2834942 or oryzae_NC_016616_1_2983166_2981532 or oryzae_NC_016616_1_323658_322048 or oryzae_NC_016616_1_3448356_3446692 or oryzae_NC_016616_1_638917_637235.
- R-3-hydroxypalmitoyl-acylarrierprotein-0 [oryzae_c] + 0.01 oryzae__3HAD160_oryzae_c upper bound [fraction_reaction] <=> H2O0 [oryzae_c] + (2E)-Hexadecenoyl-[acp]0 [oryzae_c] + 0.01 oryzae__3HAD160_oryzae_c lower bound [fraction_reaction]. (3R)-3-Hydroxypalmitoyl-[acyl-carrier-protein] hydro-lyase (EC 2.3.1.86), encoded by oryzae_NC_016616_1_1687961_1689478 or oryzae_NC_016616_1_2188795_2187230 or oryzae_NC_016616_1_2835412_2834942 or oryzae_NC_016616_1_2983166_2981532 or oryzae_NC_016616_1_323658_322048 or oryzae_NC_016616_1_3448356_3446692 or oryzae_NC_016616_1_638917_637235.
- (R)-3-Hydroxytetradecanoyl-[acylarrier-protein]0 [oryzae_c] + 0.01 oryzae__3HAD140_oryzae_c upper bound [fraction_reaction] <=> H2O0 [oryzae_c] + (2E)-Tetradecenoyl-[acp]0 [oryzae_c] + 0.01 oryzae__3HAD140_oryzae_c lower bound [fraction_reaction]. (3R)-3-Hydroxypalmitoyl-[acyl-carrier-protein] hydro-lyase (EC 2.3.1.86), encoded by oryzae_NC_016616_1_1687961_1689478 or oryzae_NC_016616_1_2188795_2187230 or oryzae_NC_016616_1_2835412_2834942 or oryzae_NC_016616_1_2983166_2981532 or oryzae_NC_016616_1_323658_322048 or oryzae_NC_016616_1_3448356_3446692 or oryzae_NC_016616_1_638917_637235.
- R-3-hydroxypalmitoyl-acylarrierprotein-0 [oryzae_c] + 0.01 oryzae_rxn06698_oryzae_c0_oryzae_c upper bound [fraction_reaction] <=> H2O0 [oryzae_c] + 2-Hexadecenoyl-[acylarrier protein]0 [oryzae_c] + 0.01 oryzae_rxn06698_oryzae_c0_oryzae_c lower bound [fraction_reaction]. (3R)-3-Hydroxypalmitoyl-[acyl-carrier protein] hydro-lyase (EC 4.2.1.59, 4.2.1.58, 4.2.1.60, 4.2.1.61), encoded by oryzae_NC_016616_1_2835412_2834942.
- (R)-3-Hydroxyacyl-[acylarrier protein]0 [oryzae_c] + 0.01 oryzae_rxn07981_oryzae_c0_oryzae_c upper bound [fraction_reaction] <=> H2O0 [oryzae_c] + But-2-enoyl-[acylarrier protein]0 [oryzae_c] + 0.01 oryzae_rxn07981_oryzae_c0_oryzae_c lower bound [fraction_reaction]. 3-hydroxyacyl-[acyl-carrier-protein] dehydratase (n-C4:0) (EC 4.2.1.59, 4.2.1.58, 4.2.1.60, 4.2.1.61), encoded by oryzae_NC_016616_1_2835412_2834942.
- H+0 [oryzae_c] + NADH0 [oryzae_c] + (2E)-Hexadecenoyl-[acp]0 [oryzae_c] + 0.01 oryzae_rxn08392_oryzae_c0_oryzae_c upper bound [fraction_reaction] => NAD0 [oryzae_c] + Palmitoyl-ACP0 [oryzae_c]. trans hexadecenoyl-[acp] reductase (EC 1.3.1.9), encoded by oryzae_NC_016616_1_2339982_2339209 or oryzae_NC_016616_1_3243059_3243808.
- H+0 [oryzae_c] + Malonyl-acylarrierprotein-0 [oryzae_c] + Palmitoyl-ACP0 [oryzae_c] + 0.01 oryzae_rxn08001_oryzae_c0_oryzae_c upper bound [fraction_reaction] => CO20 [oryzae_c] + ACP0 [oryzae_c] + 3-Oxooctadecanoyl-[acylarrier protein]0 [oryzae_c]. 3-oxoacyl-[acyl-carrier-protein] synthase (n-C18:0) (EC 2.3.1.179, 2.3.1.41), encoded by oryzae_NC_016616_1_2608588_2609817.
- H+0 [oryzae_c] + NADPH0 [oryzae_c] + 3-Oxooctadecanoyl-[acylarrier protein]0 [oryzae_c] + 0.01 oryzae_rxn07992_oryzae_c0_oryzae_c upper bound [fraction_reaction] <=> NADP0 [oryzae_c] + R-3-Hydroxyoctadecanoyl-acylarrierprotein-0 [oryzae_c] + 0.01 oryzae_rxn07992_oryzae_c0_oryzae_c lower bound [fraction_reaction]. 3-oxoacyl-[acyl-carrier-protein] reductase (n-C18:0) (EC 1.1.1.100), encoded by oryzae_NC_016616_1_2607386_2608138 or oryzae_NC_016616_1_2690080_2690805.
- NADP0 [oryzae_c] + (R)-3-Hydroxybutanoyl-[acylarrier protein]0 [oryzae_c] + 0.01 oryzae__3OAR40_1_oryzae_c upper bound [fraction_reaction] <=> H+0 [oryzae_c] + NADPH0 [oryzae_c] + Acetoacetyl-ACP0 [oryzae_c] + 0.01 oryzae__3OAR40_1_oryzae_c lower bound [fraction_reaction]. (3R)-3-Hydroxybutanoyl-[acyl-carrier protein]:NADP+ oxidoreductase (EC 2.3.1.86), encoded by oryzae_NC_016616_1_1687961_1689478 or oryzae_NC_016616_1_2188795_2187230 or oryzae_NC_016616_1_2607386_2608138 or oryzae_NC_016616_1_2690080_2690805 or oryzae_NC_016616_1_2983166_2981532 or oryzae_NC_016616_1_323658_322048 or oryzae_NC_016616_1_3448356_3446692 or oryzae_NC_016616_1_638917_637235.
- H+0 [oryzae_c] + NADH0 [oryzae_c] + (2E)-Hexenoyl-[acp]0 [oryzae_c] + 0.01 oryzae_rxn05326_oryzae_c0_oryzae_c lower bound [fraction_reaction] => NAD0 [oryzae_c] + Hexanoyl-ACP0 [oryzae_c]. Hexanoyl-[acyl-carrier protein]:malonyl-CoA C-acyltransferase(decarboxylating, oxoacyl- and enoyl-reducing) (EC 2.3.1.86), encoded by oryzae_NC_016616_1_1687961_1689478 or oryzae_NC_016616_1_2188795_2187230 or oryzae_NC_016616_1_2339982_2339209 or oryzae_NC_016616_1_2983166_2981532 or oryzae_NC_016616_1_323658_322048 or oryzae_NC_016616_1_3243059_3243808 or oryzae_NC_016616_1_3448356_3446692 or oryzae_NC_016616_1_638917_637235.
- H+0 [oryzae_c] + Hexanoyl-ACP0 [oryzae_c] + Malonyl-acylarrierprotein-0 [oryzae_c] + 0.01 oryzae_rxn05350_oryzae_c0_oryzae_c upper bound [fraction_reaction] => CO20 [oryzae_c] + 3-oxooctanoyl-acp0 [oryzae_c] + ACP0 [oryzae_c]. hexanoyl-[acyl-carrier protein]:malonyl-[acyl-carrier-protein] C-acyltransferase (decarboxylating) (EC 2.3.1.86), encoded by oryzae_NC_016616_1_1687961_1689478 or oryzae_NC_016616_1_2188795_2187230 or oryzae_NC_016616_1_2605462_2606418 or oryzae_NC_016616_1_2608588_2609817 or oryzae_NC_016616_1_2983166_2981532 or oryzae_NC_016616_1_323658_322048 or oryzae_NC_016616_1_3448356_3446692 or oryzae_NC_016616_1_638917_637235.
- NADP0 [oryzae_c] + (R)-3-Hydroxyoctanoyl-[acylarrier protein]0 [oryzae_c] + 0.01 oryzae__3OAR80_oryzae_c upper bound [fraction_reaction] <=> H+0 [oryzae_c] + NADPH0 [oryzae_c] + 3-oxooctanoyl-acp0 [oryzae_c] + 0.01 oryzae__3OAR80_oryzae_c lower bound [fraction_reaction]. (3R)-3-Hydroxyoctanoyl-[acyl-carrier-protein]:NADP+ oxidoreductase (EC 2.3.1.86), encoded by oryzae_NC_016616_1_1687961_1689478 or oryzae_NC_016616_1_2188795_2187230 or oryzae_NC_016616_1_2607386_2608138 or oryzae_NC_016616_1_2690080_2690805 or oryzae_NC_016616_1_2983166_2981532 or oryzae_NC_016616_1_323658_322048 or oryzae_NC_016616_1_3448356_3446692 or oryzae_NC_016616_1_638917_637235.
- H+0 [oryzae_c] + NADH0 [oryzae_c] + (2E)-Decenoyl-[acp]0 [oryzae_c] + 0.01 oryzae_rxn05327_oryzae_c0_oryzae_c lower bound [fraction_reaction] => NAD0 [oryzae_c] + Decanoyl-ACP0 [oryzae_c]. Decanoyl-[acyl-carrier protein]:malonyl-CoA C-acyltransferase(decarboxylating, oxoacyl- and enoyl-reducing) (EC 2.3.1.86), encoded by oryzae_NC_016616_1_1687961_1689478 or oryzae_NC_016616_1_2188795_2187230 or oryzae_NC_016616_1_2339982_2339209 or oryzae_NC_016616_1_2983166_2981532 or oryzae_NC_016616_1_323658_322048 or oryzae_NC_016616_1_3243059_3243808 or oryzae_NC_016616_1_3448356_3446692 or oryzae_NC_016616_1_638917_637235.
- H+0 [oryzae_c] + Decanoyl-ACP0 [oryzae_c] + Malonyl-acylarrierprotein-0 [oryzae_c] + 0.01 oryzae_rxn05348_oryzae_c0_oryzae_c upper bound [fraction_reaction] => CO20 [oryzae_c] + 3-oxododecanoyl-acp0 [oryzae_c] + ACP0 [oryzae_c]. Decanoyl-[acyl-carrier protein]:malonyl-[acyl-carrier-protein] C-acyltransferase (decarboxylating) (EC 2.3.1.86), encoded by oryzae_NC_016616_1_1687961_1689478 or oryzae_NC_016616_1_2188795_2187230 or oryzae_NC_016616_1_2605462_2606418 or oryzae_NC_016616_1_2608588_2609817 or oryzae_NC_016616_1_2983166_2981532 or oryzae_NC_016616_1_323658_322048 or oryzae_NC_016616_1_3448356_3446692 or oryzae_NC_016616_1_638917_637235.
- NADP0 [oryzae_c] + D-3-Hydroxydodecanoyl-[acp]0 [oryzae_c] + 0.01 oryzae__3OAR120_oryzae_c upper bound [fraction_reaction] <=> H+0 [oryzae_c] + NADPH0 [oryzae_c] + 3-oxododecanoyl-acp0 [oryzae_c] + 0.01 oryzae__3OAR120_oryzae_c lower bound [fraction_reaction]. (3R)-3-Hydroxydodecanoyl-[acyl-carrier-protein]:NADP+ oxidoreductase (EC 2.3.1.86), encoded by oryzae_NC_016616_1_1687961_1689478 or oryzae_NC_016616_1_2188795_2187230 or oryzae_NC_016616_1_2607386_2608138 or oryzae_NC_016616_1_2690080_2690805 or oryzae_NC_016616_1_2983166_2981532 or oryzae_NC_016616_1_323658_322048 or oryzae_NC_016616_1_3448356_3446692 or oryzae_NC_016616_1_638917_637235.
- H+0 [oryzae_c] + Malonyl-acylarrierprotein-0 [oryzae_c] + Acetyl-ACP0 [oryzae_c] + 0.01 oryzae_KAS14_oryzae_c upper bound [fraction_reaction] => CO20 [oryzae_c] + Acetoacetyl-ACP0 [oryzae_c] + ACP0 [oryzae_c]. Acyl-[acyl-carrier-protein]:malonyl-[acyl-carrier-protein] C-acyltransferase (decarboxylating) (EC 2.3.1.86), encoded by oryzae_NC_016616_1_1687961_1689478 or oryzae_NC_016616_1_2188795_2187230 or oryzae_NC_016616_1_2605462_2606418 or oryzae_NC_016616_1_2608588_2609817 or oryzae_NC_016616_1_2983166_2981532 or oryzae_NC_016616_1_323658_322048 or oryzae_NC_016616_1_3448356_3446692 or oryzae_NC_016616_1_638917_637235.
- H+0 [oryzae_c] + NADH0 [oryzae_c] + (2E)-Octadecenoyl-[acp]0 [oryzae_c] + 0.01 oryzae_rxn07579_oryzae_c0_oryzae_c upper bound [fraction_reaction] => NAD0 [oryzae_c] + Stearoyl-[acylarrier protein]0 [oryzae_c]. R07765 (EC 1.3.1.9), encoded by oryzae_NC_016616_1_2339982_2339209 or oryzae_NC_016616_1_3243059_3243808.
- H+0 [oryzae_c] + NADH0 [oryzae_c] + trans-3is-5-dodecenoyl-[acylarrier protein]0 [oryzae_c] + 0.01 oryzae_rxn08386_oryzae_c0_oryzae_c upper bound [fraction_reaction] <=> NAD0 [oryzae_c] + cis-dodec-5-enoyl-[acylarrier protein]0 [oryzae_c] + 0.01 oryzae_rxn08386_oryzae_c0_oryzae_c lower bound [fraction_reaction]. enoyl-[acyl-carrier-protein] reductase (NADH) (n-C12:1) (EC 1.3.1.9), encoded by oryzae_NC_016616_1_2339982_2339209 or oryzae_NC_016616_1_3243059_3243808.
- H+0 [oryzae_c] + Malonyl-acylarrierprotein-0 [oryzae_c] + cis-dodec-5-enoyl-[acylarrier protein]0 [oryzae_c] + 0.01 oryzae_rxn07998_oryzae_c0_oryzae_c upper bound [fraction_reaction] => CO20 [oryzae_c] + ACP0 [oryzae_c] + 3-oxois-myristol-7-eoyl-[acylarrier protein]0 [oryzae_c]. 3-oxoacyl-[acyl-carrier-protein] synthase (n-C14:1) (EC 2.3.1.179, 2.3.1.41), encoded by oryzae_NC_016616_1_2608588_2609817.
- H+0 [oryzae_c] + NADPH0 [oryzae_c] + 3-oxois-myristol-7-eoyl-[acylarrier protein]0 [oryzae_c] + 0.01 oryzae_rxn07989_oryzae_c0_oryzae_c upper bound [fraction_reaction] <=> NADP0 [oryzae_c] + (R)-3-hydroxyis-myristol-7-eoyl-[acylarrier protein]0 [oryzae_c] + 0.01 oryzae_rxn07989_oryzae_c0_oryzae_c lower bound [fraction_reaction]. 3-oxoacyl-[acyl-carrier-protein] reductase (n-C14:1) (EC 1.1.1.100), encoded by oryzae_NC_016616_1_2607386_2608138 or oryzae_NC_016616_1_2690080_2690805.
- (R)-3-hydroxyis-myristol-7-eoyl-[acylarrier protein]0 [oryzae_c] + 0.01 oryzae_rxn07977_oryzae_c0_oryzae_c upper bound [fraction_reaction] => H2O0 [oryzae_c] + trans-3is-7-myristoleoyl-[acylarrier protein]0 [oryzae_c]. 3-hydroxyacyl-[acyl-carrier-protein] dehydratase (n-C14:1) (EC 4.2.1.59, 4.2.1.58, 4.2.1.60, 4.2.1.61), encoded by oryzae_NC_016616_1_2835412_2834942.
- H+0 [oryzae_c] + NADH0 [oryzae_c] + trans-3is-7-myristoleoyl-[acylarrier protein]0 [oryzae_c] + 0.01 oryzae_rxn08390_oryzae_c0_oryzae_c upper bound [fraction_reaction] <=> NAD0 [oryzae_c] + Tetradecenoyl-ACP0 [oryzae_c] + 0.01 oryzae_rxn08390_oryzae_c0_oryzae_c lower bound [fraction_reaction]. enoyl-[acyl-carrier-protein] reductase (NADH) (n-C14:1) (EC 1.3.1.9), encoded by oryzae_NC_016616_1_2339982_2339209 or oryzae_NC_016616_1_3243059_3243808.
- H+0 [oryzae_c] + Malonyl-acylarrierprotein-0 [oryzae_c] + Tetradecenoyl-ACP0 [oryzae_c] + 0.01 oryzae_rxn08000_oryzae_c0_oryzae_c upper bound [fraction_reaction] => CO20 [oryzae_c] + ACP0 [oryzae_c] + 3-oxois-palm-9-eoyl-[acylarrier protein]0 [oryzae_c]. 3-oxoacyl-[acyl-carrier-protein] synthase (n-C16:1) (EC 2.3.1.179, 2.3.1.41), encoded by oryzae_NC_016616_1_2608588_2609817.
- H+0 [oryzae_c] + NADPH0 [oryzae_c] + 3-oxois-palm-9-eoyl-[acylarrier protein]0 [oryzae_c] + 0.01 oryzae_rxn07991_oryzae_c0_oryzae_c upper bound [fraction_reaction] <=> NADP0 [oryzae_c] + (R)-3-hydroxyis-palm-9-eoyl-[acylarrier protein]0 [oryzae_c] + 0.01 oryzae_rxn07991_oryzae_c0_oryzae_c lower bound [fraction_reaction]. 3-oxoacyl-[acyl-carrier-protein] reductase (n-C16:1) (EC 1.1.1.100), encoded by oryzae_NC_016616_1_2607386_2608138 or oryzae_NC_016616_1_2690080_2690805.
- (R)-3-hydroxyis-palm-9-eoyl-[acylarrier protein]0 [oryzae_c] + 0.01 oryzae_rxn07978_oryzae_c0_oryzae_c upper bound [fraction_reaction] => H2O0 [oryzae_c] + trans-3is-9-palmitoleoyl-[acylarrier protein]0 [oryzae_c]. 3-hydroxyacyl-[acyl-carrier-protein] dehydratase (n-C16:1) (EC 4.2.1.59, 4.2.1.58, 4.2.1.60, 4.2.1.61), encoded by oryzae_NC_016616_1_2835412_2834942.
- H+0 [oryzae_c] + NADH0 [oryzae_c] + trans-3is-9-palmitoleoyl-[acylarrier protein]0 [oryzae_c] + 0.01 oryzae_rxn08394_oryzae_c0_oryzae_c upper bound [fraction_reaction] <=> NAD0 [oryzae_c] + Hexadecenoyl-ACP0 [oryzae_c] + 0.01 oryzae_rxn08394_oryzae_c0_oryzae_c lower bound [fraction_reaction]. enoyl-[acyl-carrier-protein] reductase (NADH) (n-C16:1) (EC 1.3.1.9), encoded by oryzae_NC_016616_1_2339982_2339209 or oryzae_NC_016616_1_3243059_3243808.
- H+0 [oryzae_c] + Malonyl-acylarrierprotein-0 [oryzae_c] + Hexadecenoyl-ACP0 [oryzae_c] + 0.01 oryzae_rxn08002_oryzae_c0_oryzae_c upper bound [fraction_reaction] => CO20 [oryzae_c] + ACP0 [oryzae_c] + 3-oxois-vacc-11-enoyl-[acylarrier protein]0 [oryzae_c]. 3-oxoacyl-[acyl-carrier-protein] synthase (n-C18:1) (EC 2.3.1.179, 2.3.1.41), encoded by oryzae_NC_016616_1_2608588_2609817.
- H+0 [oryzae_c] + NADPH0 [oryzae_c] + 3-oxois-vacc-11-enoyl-[acylarrier protein]0 [oryzae_c] + 0.01 oryzae_rxn07993_oryzae_c0_oryzae_c upper bound [fraction_reaction] <=> NADP0 [oryzae_c] + (R)-3-hydroxyis-vacc-11-enoyl-[acylarrier protein]0 [oryzae_c] + 0.01 oryzae_rxn07993_oryzae_c0_oryzae_c lower bound [fraction_reaction]. 3-oxoacyl-[acyl-carrier-protein] reductase (n-C18:1) (EC 1.1.1.100), encoded by oryzae_NC_016616_1_2607386_2608138 or oryzae_NC_016616_1_2690080_2690805.
- (R)-3-hydroxyis-vacc-11-enoyl-[acylarrier protein]0 [oryzae_c] + 0.01 oryzae_rxn07980_oryzae_c0_oryzae_c upper bound [fraction_reaction] => H2O0 [oryzae_c] + trans-3is-11-vacceoyl-[acylarrier protein]0 [oryzae_c]. 3-hydroxyacyl-[acyl-carrier-protein] dehydratase (n-C18:1) (EC 4.2.1.59, 4.2.1.58, 4.2.1.60, 4.2.1.61), encoded by oryzae_NC_016616_1_2835412_2834942.
- H+0 [oryzae_c] + NADH0 [oryzae_c] + trans-3is-11-vacceoyl-[acylarrier protein]0 [oryzae_c] + 0.01 oryzae_rxn08398_oryzae_c0_oryzae_c upper bound [fraction_reaction] <=> NAD0 [oryzae_c] + Octadecenoyl-ACP0 [oryzae_c] + 0.01 oryzae_rxn08398_oryzae_c0_oryzae_c lower bound [fraction_reaction]. enoyl-[acyl-carrier-protein] reductase (NADH) (n-C18:1) (EC 1.3.1.9), encoded by oryzae_NC_016616_1_2339982_2339209 or oryzae_NC_016616_1_3243059_3243808.
- H+0 [oryzae_c] + NADPH0 [oryzae_c] + 3-oxois-dodec-5-enoyl-[acylarrier protein]0 [oryzae_c] + 0.01 oryzae_rxn07987_oryzae_c0_oryzae_c upper bound [fraction_reaction] <=> NADP0 [oryzae_c] + (R)-3-hydroxyis-dodec-5-enoyl-[acylarrier protein]0 [oryzae_c] + 0.01 oryzae_rxn07987_oryzae_c0_oryzae_c lower bound [fraction_reaction]. 3-oxoacyl-[acyl-carrier-protein] reductase (n-C12:1) (EC 1.1.1.100), encoded by oryzae_NC_016616_1_2607386_2608138 or oryzae_NC_016616_1_2690080_2690805.
- (R)-3-hydroxyis-dodec-5-enoyl-[acylarrier protein]0 [oryzae_c] + 0.01 oryzae_rxn07976_oryzae_c0_oryzae_c upper bound [fraction_reaction] => H2O0 [oryzae_c] + trans-3is-5-dodecenoyl-[acylarrier protein]0 [oryzae_c]. 3-hydroxyacyl-[acyl-carrier-protein] dehydratase (n-C12:1) (EC 4.2.1.59, 4.2.1.58, 4.2.1.60, 4.2.1.61), encoded by oryzae_NC_016616_1_2835412_2834942.
- H+0 [oryzae_c] + Malonyl-acylarrierprotein-0 [oryzae_c] + cis-dec-3-enoyl-[acylarrier protein]0 [oryzae_c] + 0.01 oryzae_rxn07997_oryzae_c0_oryzae_c upper bound [fraction_reaction] => CO20 [oryzae_c] + ACP0 [oryzae_c] + 3-oxois-dodec-5-enoyl-[acylarrier protein]0 [oryzae_c]. 3-oxoacyl-[acyl-carrier-protein] synthase (n-C12:1) (EC 2.3.1.179, 2.3.1.41), encoded by oryzae_NC_016616_1_2608588_2609817.
- H+0 [oryzae_c] + Malonyl-acylarrierprotein-0 [oryzae_c] + 0.01 oryzae_rxn27984_oryzae_c0_oryzae_c upper bound [fraction_reaction] => CO20 [oryzae_c] + Acetyl-ACP0 [oryzae_c]. MALONYL-ACPDECARBOX-RXN.d (EC 2.3.1.179, 2.3.1.41), encoded by oryzae_NC_016616_1_2608588_2609817.
- (R)-3-Hydroxyoctanoyl-[acylarrier protein]0 [oryzae_c] + 0.01 oryzae__3HAD80_oryzae_c upper bound [fraction_reaction] => H2O0 [oryzae_c] + (2E)-Octenoyl-[acp]0 [oryzae_c]. (3R)-3-Hydroxybutanoyl-[acyl-carrier-protein] hydro-lyase (EC 2.3.1.86), encoded by oryzae_NC_016616_1_1687961_1689478 or oryzae_NC_016616_1_2188795_2187230 or oryzae_NC_016616_1_2835412_2834942 or oryzae_NC_016616_1_2983166_2981532 or oryzae_NC_016616_1_323658_322048 or oryzae_NC_016616_1_3448356_3446692 or oryzae_NC_016616_1_638917_637235.

Genes: oryzae_NC_016616_1_1687961_1689478, oryzae_NC_016616_1_2188795_2187230, oryzae_NC_016616_1_2339982_2339209, oryzae_NC_016616_1_2983166_2981532, oryzae_NC_016616_1_323658_322048, oryzae_NC_016616_1_3243059_3243808, oryzae_NC_016616_1_3448356_3446692, oryzae_NC_016616_1_638917_637235, oryzae_NC_016616_1_2835412_2834942, oryzae_NC_016616_1_2607386_2608138, oryzae_NC_016616_1_2690080_2690805, oryzae_NC_016616_1_2605462_2606418, oryzae_NC_016616_1_2608588_2609817